# Phosphatidylethanolamine Biosynthesis PE(16:0/20:3(8Z,11Z,14Z)) (SMP0015159, PW016031)

Organism: Homo sapiens
Category: Metabolite Pathway / Metabolic

## Reactions and transport
1. Ethanolamine + Adenosine triphosphate => Adenosine diphosphate + Hydrogen Ion + O-Phosphoethanolamine; catalyst: Choline kinase alpha (CHKA); EC 2.7.1.82
2. Cytidine triphosphate + O-Phosphoethanolamine => CDP-Ethanolamine + Pyrophosphate; catalyst: Ethanolamine-phosphate cytidylyltransferase (PCYT2); EC 2.7.7.14
3. CDP-Ethanolamine + DG(16:0/20:3(8Z,11Z,14Z)/0:0) => Cytidine monophosphate + PE(16:0/20:3(8Z,11Z,14Z)); catalyst: Choline/ethanolaminephosphotransferase 1 (CEPT1)
4. L-Serine + PC(16:0/20:3(8Z,11Z,14Z)) => PS(16:0/20:3(8Z,11Z,14Z)) + Choline; catalyst: Phosphatidylserine synthase 1 (PTDSS1); EC 2.7.8.-
5. PS(16:0/20:3(8Z,11Z,14Z)) => PE(16:0/20:3(8Z,11Z,14Z)) + Carbon dioxide; catalyst: Phosphatidylserine decarboxylase proenzyme (PISD)

## Linked pathways
Phosphatidylcholine Biosynthesis via PC(16:0/20:3(8Z,11Z,14Z))

## Proteins
Phosphatidylserine synthase 1 (PTDSS1, P48651); Phosphatidylserine decarboxylase proenzyme (PISD, Q9UG56); Ethanolamine-phosphate cytidylyltransferase (PCYT2, Q99447); Choline/ethanolaminephosphotransferase 1 (CEPT1, Q9Y6K0); Choline kinase alpha (CHKA, P35790)

## Metabolites
Adenosine diphosphate; Adenosine triphosphate; CDP-Ethanolamine; Carbon dioxide; Choline; Cytidine monophosphate; Cytidine triphosphate; DG(16:0/20:3(8Z,11Z,14Z)/0:0); Ethanolamine; Hydrogen Ion; L-Serine; O-Phosphoethanolamine; PC(16:0/20:3(8Z,11Z,14Z)); PE(16:0/20:3(8Z,11Z,14Z)); PS(16:0/20:3(8Z,11Z,14Z)); Pyrophosphate

## Summary
Phosphatidylethanolamines (PE) are a class of phospholipids that incorporate a phosphoric acid headgroup into a diacylglycerol backbone. They are the second most abundant phospholipid in eukaryotic cell membranes, and contrary to phosphatidylcholine, it is concentrated with phosphatidylserine in the cell membrane's inner leaflet. In Homo sapiens, there exist two phosphatidylethanolamine biosynthesis pathways. In the visualization, all enzymes that are dark green in colour are membrane-localized. The first pathway synthesizes phosphatidylethanolamine from ethanolamine via the Kennedy pathway. First, the cytosol-localized enzyme choline/ethanolamine kinase catalyzes the conversion of choline into phosphocholine. Second, choline-phosphate cytidylyltransferase, localized to the endoplasmic reticulum membrane, catalyzes the conversion of phosphocholine to CDP-choline. Last, choline/ethanolaminephosphotransferase catalyzes phosphatidylcholine biosynthesis from CDP-choline. It requires either magnesium or manganese ions as cofactors. Phosphatidylethanolamine is also synthesized from phosphatidylserine at the mitochondrial inner membrane by phosphatidylserine decarboxylase. Phosphatidylserine, itself, is synthesized using a base-exchange reaction with phosphatidylcholine. This reaction is catalyzed by phosphatidylserine synthase which is located in the endoplasmic reticulum membrane.

## References
PMID 22791820, PMID 10893425, PMID 19915674, PMID 1618328, PMID 16554811, PMID 15489334, PMID 9083101, PMID 14702039